One subsystem of AGORA2 Salmonella enterica subsp enterica serovar Heidelberg str SL476, a genome-scale metabolic model of Salmonella enterica subsp enterica serovar Heidelberg str SL476, version 2.01: 12 reactions and 3 genes.

1. Dihydrouracil Dehydrogenase (NADP) (5,6-dihydro-fluorouracil)
   5,6-Dihydro-5-fluorouracil + NADP+ <-> 5-Fluorouracil + H+ + NADPH  (cytosol)
   Genes: 454169.8.2336_36.peg

2. 5-aminosalicylic acid acetylation
   5-Aminosalicylic Acid (Mesalamine) + Acetyl-CoA -> N-Acetyl-5-Aminosalicylic Acid + CoA  (cytosol)
   Genes: 454169.8.1714_48.peg

3. Chloramphenicol Microbiota nitroreduction, periplasmatic
   Chloramphenicol [periplasm] + H+ [cytosol] + NADPH [cytosol] <-> H2O [cytosol] + NADP+ [cytosol] + Nitrosochloramphenicol [periplasm]

4. Cytochrome Cbb3 oxidase (Ubiquinol), periplasmatic
   4 H+ [cytosol] + 0.5 O2 [cytosol] + Ubiquinol-8 [cytosol] -> H2O [cytosol] + 4 H+ [periplasm] + Ubiquinone-8 [cytosol]

5. Clonazepam Microbiota nitroreduction, periplasmatic
   Clonazepam [periplasm] + 3 H+ [cytosol] + 3 NADPH [cytosol] <-> 7-Aminoclonazepam [periplasm] + 2 H2O [cytosol] + 3 NADP+ [cytosol]

6. Cytosine Deaminase (5-Fluorocytosine)
   5-Fluorocytosine + H2O + H+ -> 5-Fluorouracil + Ammonium  (cytosol)
   Genes: 454169.8.3452.peg

7. H+/K+ Gastric/Non-Gastric P-ATPase And ABC ATPase, periplasmatic, EC 3.6.3.10, 3.6.3.12
   ATP [cytosol] + H2O [cytosol] + potassium [periplasm] -> ADP [cytosol] + H+ [periplasm] + potassium [cytosol] + phosphate [cytosol]

8. 5-aminosalicylic acid acetylation
   Acetyl-CoA + Isoniazid <-> N-Acetylisoniazid + CoA  (cytosol)
   Genes: 454169.8.1714_48.peg

9. Nitrazepam Microbiota nitroreduction, periplasmatic
   3 H+ [periplasm] + 3 NADPH [cytosol] + Nitrazepam, Benzalin, Neozepam [periplasm] <-> 7-Amino Nitrozepam [periplasm] + 2 H2O [periplasm] + 3 NADP+ [cytosol]

10. Selenate reductase (2-demethylmenaquinone), periplasmatic
   2-Demethylmenaquinol 8 [cytosol] + selenate [periplasm] -> 2-Demethylmenaquinone 8 [cytosol] + H2O [periplasm] + selenite [periplasm]

11. Selenate reductase (Menaquinol), periplasmatic
   Menaquinol 8 [cytosol] + selenate [periplasm] -> H2O [periplasm] + Menaquinone 8 [cytosol] + selenite [periplasm]

12. NAD(P) transhydrogenase, periplasmatic, EC 1.6.1.1
   2 H+ [periplasm] + NADH [cytosol] + NADP+ [cytosol] -> 2 H+ [cytosol] + NAD+ [cytosol] + NADPH [cytosol]

Genes: 454169.8.2336_36.peg, 454169.8.1714_48.peg, 454169.8.3452.peg

Subsystem: Drug metabolism